Nucleotide interconversion in Capnocytophaga sp CM59
Subsystem of AGORA2 Capnocytophaga sp CM59, a genome-scale metabolic model of Capnocytophaga sp CM59, version 2.01. It holds 53 reactions and 25 genes.

- AMP + ATP <=> 2 ADP in the cytosol. Adenylate Kinase (EC 2.7.4.3), encoded by HMPREF1154_RS13085.
- L-aspartate + GTP + IMP => N6-(1,2-Dicarboxyethyl)-AMP + GDP + 2 proton + hydrogenphosphate in the cytosol. Adenylosuccinate Synthase (EC 6.3.4.4), encoded by HMPREF1154_RS08930.
- Water + adenosine 3,5-bismonophosphate(4-) => AMP + hydrogenphosphate in the cytosol. 3, 5-Bisphosphate Nucleotidase (EC 3.1.3.7, 3.1.3.97), no gene assigned.
- ATP + Cytidine => ADP + CMP + proton in the cytosol. ATPcytidine 5-Phosphotransferase (EC 2.7.1.213, 2.7.1.48), encoded by HMPREF1154_RS04960.
- Cytidine + GTP => CMP + GDP + proton in the cytosol. cytidine kinase (GTP) (EC 2.7.1.213, 2.7.1.48), encoded by HMPREF1154_RS04960.
- ATP + CMP <=> ADP + CDP in the cytosol. Cytidylate Kinase (CMP) (EC 2.7.4.14, 2.7.4.25), encoded by HMPREF1154_RS05820.
- ATP + CDP <=> ADP + CTP in the cytosol. Nucleoside-Diphosphate Kinase (ATP:CDP) (EC 2.7.4.6), encoded by HMPREF1154_RS01120.
- CTP + Reduced thioredoxin => dCTP + Water + Oxidized thioredoxin in the cytosol. ribonucleoside-triphosphate reductase (CTP) (EC 1.17.4.2), encoded by HMPREF1154_RS05695.
- ATP + dCDP <=> ADP + dCTP in the cytosol. Nucleoside-Diphosphate Kinase (ATP:dCDP) (EC 2.7.4.6), encoded by HMPREF1154_RS01120.
- CDP + Reduced thioredoxin => dCDP + Water + Oxidized thioredoxin in the cytosol. Ribonucleoside-Diphosphate Reductase (CDP) (EC 1.17.4.1), encoded by HMPREF1154_RS03385 or HMPREF1154_RS02975.
- ATP + dCMP <=> ADP + dCDP in the cytosol. Cytidylate Kinase (dCMP) (EC 2.7.4.13, 2.7.4.14, 2.7.4.25), encoded by HMPREF1154_RS05820.
- Deoxyuridine + hydrogenphosphate <=> 2-Deoxy-D-ribose 1-phosphate + uracil in the cytosol. Deoxyuridine Phosphorylase (EC 2.4.2.1, 2.4.2.2, 2.4.2.3, 2.4.2.4), encoded by HMPREF1154_RS11625 or HMPREF1154_RS09370.
- Water + IMP + Nicotinamide adenine dinucleotide => proton + Nicotinamide adenine dinucleotide - reduced + Xanthosine 5-phosphate in the cytosol. IMP Dehydrogenase (EC 1.1.1.205), encoded by HMPREF1154_RS07165.
- ATP + L-glutamine + Water + Xanthosine 5-phosphate => AMP + L-glutamate + GMP + 2 proton + Diphosphate in the cytosol. GMP Synthase (EC 6.3.5.2), encoded by HMPREF1154_RS06530.
- ATP + GMP <=> ADP + GDP in the cytosol. Guanylate Kinase (GMP:ATP) (EC 2.7.4.8), encoded by HMPREF1154_RS02500.
- dATP + GMP <=> dADP + GDP in the cytosol. guanylate kinase (GMPdATP) (EC 2.7.4.8), encoded by HMPREF1154_RS02500.
- ATP + dADP <=> ADP + dATP in the cytosol. Nucleoside-Diphosphate Kinase (ATP:dADP) (EC 2.7.4.6), encoded by HMPREF1154_RS01120.
- ATP + dAMP(2-) <=> ADP + dADP in the cytosol. ATP:AMP Phosphotransferase Ec:2.7.4.11, encoded by HMPREF1154_RS13085.
- GMP + Water => Guanosine + hydrogenphosphate in the cytosol. 5-Nucleotidase (GMP) (EC 3.1.3.5), encoded by HMPREF1154_RS10840 or HMPREF1154_RS10845.
- Guanosine + Water => Guanine + D-ribose in the cytosol. Guanosine ribohydrolase (EC 3.2.2.1), encoded by HMPREF1154_RS09035.
- Water + Xanthosine 5-phosphate => hydrogenphosphate + xanthosine in the cytosol. 5-Nucleotidase (XMP) (EC 3.1.3.5), encoded by HMPREF1154_RS10845 or HMPREF1154_RS10840.
- hydrogenphosphate + xanthosine <=> alpha-D-Ribose 1-phosphate + Xanthine in the cytosol. Purine-Nucleoside Phosphorylase (Xanthosine) (EC 2.4.2.-, 2.4.2.1), encoded by HMPREF1154_RS11625 or HMPREF1154_RS09370.
- Adenosine + hydrogenphosphate <=> Adenine + alpha-D-Ribose 1-phosphate in the cytosol. Purine-Nucleoside Phosphorylase (Adenosine) (EC 2.4.2.1), encoded by HMPREF1154_RS09370 or HMPREF1154_RS11625.
- Water + xanthosine => D-ribose + Xanthine in the cytosol. Xanthosine hydrolase (EC 3.2.2.8), encoded by HMPREF1154_RS09035.
- Water + Inosine => Hypoxanthine + D-ribose in the cytosol. Inosine hydrolase (EC 3.2.2.8), encoded by HMPREF1154_RS09035.
- ATP + GDP <=> ADP + GTP in the cytosol. Nucleoside-Diphosphate Kinase (ATP:GDP) (EC 2.7.4.6), encoded by HMPREF1154_RS01120.
- ATP + UDP <=> ADP + UTP in the cytosol. Nucleoside-Diphosphate Kinase (ATP:UDP) (EC 2.7.4.6), encoded by HMPREF1154_RS01120.
- ATP + Ammonium + UTP => ADP + CTP + 2 proton + hydrogenphosphate in the cytosol. CTP Synthase (NH3) (EC 6.3.4.2), encoded by HMPREF1154_RS10530.
- Cytidine + UTP => CMP + proton + UDP in the cytosol. UTPcytidine 5-phosphotransferase (EC 2.7.1.48), encoded by HMPREF1154_RS04960.
- Reduced thioredoxin + UTP => dUTP + Water + Oxidized thioredoxin in the cytosol. ribonucleoside-triphosphate reductase (UTP) (EC 1.17.4.2), encoded by HMPREF1154_RS05695.
- ATP + dUDP <=> ADP + dUTP in the cytosol. Nucleoside-Diphosphate Kinase (ATP:dUDP) (EC 2.7.4.6), encoded by HMPREF1154_RS01120.
- AMP + Water => Adenosine + hydrogenphosphate in the cytosol. 5-Nucleotidase (AMP) (EC 3.1.3.5), encoded by HMPREF1154_RS10845 or HMPREF1154_RS10840.
- Water + Guanosine 3,5-bis(diphosphate) => GDP + Diphosphate in the cytosol. guanosine-3,5-bis(diphosphate) 3-diphosphatase (EC 3.1.7.2), encoded by HMPREF1154_RS07930.
- ADP + Reduced thioredoxin => dADP + Water + Oxidized thioredoxin in the cytosol. Ribonucleoside-Diphosphate Reductase (ADP) (EC 1.17.4.1), encoded by HMPREF1154_RS03385 or HMPREF1154_RS02975.
- GDP + Reduced thioredoxin => dGDP + Water + Oxidized thioredoxin in the cytosol. Ribonucleoside-Diphosphate Reductase (GDP) (EC 1.17.4.1), encoded by HMPREF1154_RS03385 or HMPREF1154_RS02975.
- ATP + dGMP <=> ADP + dGDP in the cytosol. Deoxyguanylate Kinase (dGMP:ATP) (EC 2.7.4.12, 2.7.4.13, 2.7.4.8), encoded by HMPREF1154_RS02500.
- ATP + dGDP <=> ADP + dGTP in the cytosol. Nucleoside-Diphosphate Kinase (ATP:dGDP) (EC 2.7.4.6), encoded by HMPREF1154_RS01120.
- dGTP + Water => Deoxyguanosine + triphosphate(5-) in the cytosol. Nucleoside triphosphate tripolyhydrolase (EC 3.1.5.1), encoded by HMPREF1154_RS10135 or HMPREF1154_RS04375 or HMPREF1154_RS11305.
- ATP + Deoxyguanosine => ADP + dGMP + proton in the cytosol. ATP:Deoxyguanosine 5-Phosphotransferase (EC 2.7.1.113), encoded by HMPREF1154_RS06950 and HMPREF1154_RS06950.
- dGMP + Water => Deoxyguanosine + hydrogenphosphate in the cytosol. 5-Nucleotidase (dGMP) (EC 3.1.3.5, 3.1.3.89), encoded by HMPREF1154_RS10840 or HMPREF1154_RS10845.
- AMP + triphosphate(5-) <=> ADP + Diphosphate in the cytosol. adenylate kinase (Inorganic triphosphate) (EC 2.7.4.3), encoded by HMPREF1154_RS13085.
- Reduced thioredoxin + UDP => dUDP + Water + Oxidized thioredoxin in the cytosol. Ribonucleoside-Diphosphate Reductase (UDP) (EC 1.17.4.1), encoded by HMPREF1154_RS03385 or HMPREF1154_RS02975.
- ATP + Reduced thioredoxin => dATP + Water + Oxidized thioredoxin in the cytosol. ribonucleoside-triphosphate reductase (ATP) (EC 1.17.4.2), encoded by HMPREF1154_RS05695.
- GTP + Reduced thioredoxin => dGTP + Water + Oxidized thioredoxin in the cytosol. ribonucleoside-triphosphate reductase (GTP) (EC 1.17.4.2), encoded by HMPREF1154_RS05695.
- ATP + proton + sulfate => 5-adenylyl sulfate(2-) + Diphosphate in the cytosol. Sulfate Adenylyltransferase (EC 2.7.7.4), encoded by HMPREF1154_RS07145 or HMPREF1154_RS10410.
- dUMP + 5,10-Methylenetetrahydrofolate => 7,8-Dihydrofolate + dTMP in the cytosol. Thymidylate Synthase (EC 2.1.1.45), encoded by HMPREF1154_RS10780.
- ATP + dTMP => ADP + dTDP in the cytosol. DTMP Kinase (EC 2.7.4.12, 2.7.4.13, 2.7.4.9), no gene assigned.
- ATP + dTDP <=> ADP + dTTP in the cytosol. Nucleoside-Diphosphate Kinase (ATP:dTDP) (EC 2.7.4.6), encoded by HMPREF1154_RS01120.
- ATP + UMP => ADP + UDP in the cytosol. uridylate kinase (UMP) (EC 2.7.4.22), no gene assigned.
- Cytidine + ITP(3-) => CMP + proton + IDP(3-) in the cytosol. ITPcytidine 5-phosphotransferase (EC 2.7.4.14), encoded by HMPREF1154_RS05820.
- ATP + IDP(3-) <=> ADP + ITP(3-) in the cytosol. Nucleoside-Diphosphate Kinase (ATP:IDP) (EC 2.7.4.6), encoded by HMPREF1154_RS01120.
- ATP + 2-deoxyadenosine => ADP + dAMP(2-) + proton in the cytosol. Deoxyadenosine Kinase (EC 2.7.1.145, 2.7.1.74, 2.7.1.76), encoded by HMPREF1154_RS06950 and HMPREF1154_RS06950.
- dAMP(2-) + Water => 2-deoxyadenosine + hydrogenphosphate in the cytosol. 5-Nucleotidase (dAMP) (EC 3.1.3.5, 3.1.3.89), encoded by HMPREF1154_RS10840 or HMPREF1154_RS10845.